Metabolic pathways - Micavibrio aeruginosavorus ARL-13 (part 3 of 5)
KEGG pathway mai01100
Organism: Micavibrio aeruginosavorus ARL-13 (Prokaryotes > Bacteria > Bdellovibrionota > Micavibrio)
Genes are placed on KEGG's reference pathway by orthology. The organism may not use every step.

Tyrosine degradation, tyrosine => homogentisate (module M00044, partly present):
Step 5: 4-Fumarylacetoacetate <=> Acetoacetate + Fumarate. Acetoacetate + Fumarate <=> 4-Fumarylacetoacetate + H2O (R01364, EC 3.7.1.2). Catalysed by fumarylacetoacetate (FAA) hydrolase: MICA_269.

Ubiquinone biosynthesis, prokaryotes, chorismate (+ polyprenyl-PP) => ubiquinol (module M00117, partly present):
Step 1: Chorismate <=> 4-Hydroxybenzoate. Reaction R01302. No gene is listed for this step.
Step 2: 4-Hydroxybenzoate + all-trans-Polyprenyl diphosphate <=> 4-Hydroxy-3-polyprenylbenzoate. all-trans-Polyprenyl diphosphate + 4-Hydroxybenzoate <=> 4-Hydroxy-3-polyprenylbenzoate + Diphosphate (R05000, EC 2.5.1.39). Catalysed by 4-hydroxybenzoate polyprenyltransferase: ubiA (MICA_262).
Step 3: 4-Hydroxy-3-polyprenylbenzoate <=> 2-Polyprenylphenol. Reaction R04985. No gene is listed for this step.
Step 4: 2-Polyprenylphenol <=> 2-Polyprenyl-6-hydroxyphenol. Reaction R08768. No gene is listed for this step.
Step 5: 2-Polyprenyl-6-hydroxyphenol <=> 2-Polyprenyl-6-methoxyphenol. 2-Polyprenyl-6-hydroxyphenol + S-Adenosyl-L-methionine <=> 2-Polyprenyl-6-methoxyphenol + S-Adenosyl-L-homocysteine (R08769, EC 2.1.1.222). Catalysed by 2-polyprenyl-6-hydroxyphenyl methylase / 3-demethylubiquinone-9 3-methyltransferase: ubiG (MICA_1436).
Step 6: 2-Polyprenyl-6-methoxyphenol <=> 2-Methoxy-6-all-trans-polyprenyl-1,4-benzoquinol. 2-Polyprenyl-6-methoxyphenol + Oxygen <=> 2-Methoxy-6-all-trans-polyprenyl-1,4-benzoquinol + H2O (R12658, EC 1.14.13.-). Catalysed by 2-octaprenyl-6-methoxyphenol hydroxylase: MICA_1657, MICA_2417.
Step 7: 2-Methoxy-6-all-trans-polyprenyl-1,4-benzoquinol <=> 5-Methoxy-2-methyl-3-(all-trans-polyprenyl)benzene-1,4-diol. S-Adenosyl-L-methionine + 2-Methoxy-6-all-trans-polyprenyl-1,4-benzoquinol <=> S-Adenosyl-L-homocysteine + 5-Methoxy-2-methyl-3-(all-trans-polyprenyl)benzene-1,4-diol (R09737, EC 2.1.1.201). Catalysed by demethylmenaquinone methyltransferase / 2-methoxy-6-polyprenyl-1,4-benzoquinol methylase: MICA_916.
Step 8: 5-Methoxy-2-methyl-3-(all-trans-polyprenyl)benzene-1,4-diol <=> 3-Demethylubiquinol. Reaction R12067. No gene is listed for this step.
Step 9: 3-Demethylubiquinol <=> Ubiquinol. S-Adenosyl-L-methionine + 3-Demethylubiquinol <=> S-Adenosyl-L-homocysteine + Ubiquinol (R12657, EC 2.1.1.64). Catalysed by 2-polyprenyl-6-hydroxyphenyl methylase / 3-demethylubiquinone-9 3-methyltransferase: ubiG.

Guanine ribonucleotide biosynthesis, IMP => GDP,GTP (module M00050, partly present):
Step 1: IMP <=> Xanthosine 5'-phosphate. IMP + NAD+ + H2O <=> Xanthosine 5'-phosphate + NADH + H+ (R01130, EC 1.1.1.205). Catalysed by IMP dehydrogenase: guaB (MICA_2273).
Step 2: Xanthosine 5'-phosphate <=> GMP. ATP + Xanthosine 5'-phosphate + Ammonia <=> AMP + Diphosphate + GMP (R01230, EC 6.3.5.2). Catalysed by GMP synthase (glutamine-hydrolysing): guaA (MICA_2282), MICA_2472. Alternatively: ATP + Xanthosine 5'-phosphate + L-Glutamine + H2O <=> AMP + Diphosphate + GMP + L-Glutamate (R01231, EC 6.3.5.2). Catalysed by GMP synthase (glutamine-hydrolysing): guaA, MICA_2472.
Step 3: GMP <=> GDP. Reaction R00332. No gene is listed for this step.
Step 4: GDP <=> GTP. ATP + GDP <=> ADP + GTP (R00330, EC 2.7.4.6). Catalysed by nucleoside-diphosphate kinase: MICA_1973.

Adenine ribonucleotide degradation, AMP => Urate (module M00958, partly present):
Step 1: AMP <=> IMP. Reaction R00181. No gene is listed for this step.
Step 2: IMP <=> Inosine. IMP + H2O <=> Inosine + Orthophosphate (R01126, EC 3.1.3.5). Catalysed by 5'-nucleotidase: MICA_1802.
Step 3: From the substrate of step 1: AMP <=> Adenosine. AMP + H2O <=> Adenosine + Orthophosphate (R00183, EC 3.1.3.5). Catalysed by 5'-nucleotidase: MICA_1802.
Step 4: Adenosine <=> Inosine. Adenosine + H2O <=> Inosine + Ammonia (R01560, EC 3.5.4.4). Catalysed by adenosine deaminase: add (MICA_942); purine-nucleoside/S-methyl-5'-thioadenosine phosphorylase / adenosine deaminase: MICA_937.
Step 5: Inosine <=> Hypoxanthine. Inosine + Orthophosphate <=> Hypoxanthine + alpha-D-Ribose 1-phosphate (R01863, EC 2.4.2.1). Catalysed by purine-nucleoside phosphorylase: MICA_1914; purine-nucleoside/S-methyl-5'-thioadenosine phosphorylase / adenosine deaminase: MICA_937.
Step 6: Hypoxanthine <=> Xanthine. Reaction R01768 or R01769. No gene is listed for this step.
Step 7: Xanthine <=> Urate. Reaction R02103 or R02107. No gene is listed for this step.

UDP-ManNAc3NAcA biosynthesis, UDP-GlcNAc => UDP-ManNAc3NAcA (module M01035, partly present):
Step 1: UDP-N-acetyl-alpha-D-glucosamine <=> UDP-N-acetyl-2-amino-2-deoxy-D-glucuronate. UDP-N-acetyl-alpha-D-glucosamine + 2 NAD+ + H2O <=> UDP-N-acetyl-2-amino-2-deoxy-D-glucuronate + 2 NADH + 2 H+ (R00421, EC 1.1.1.136). Catalysed by UDP-N-acetyl-D-glucosamine dehydrogenase: MICA_315.
Step 2: UDP-N-acetyl-2-amino-2-deoxy-D-glucuronate <=> UDP-2-acetamido-2-deoxy-alpha-D-ribo-hex-3-uluronate. Reaction R10140. No gene is listed for this step.
Step 3: UDP-2-acetamido-2-deoxy-alpha-D-ribo-hex-3-uluronate <=> UDP-2-acetamido-3-amino-2,3-dideoxy-alpha-D-glucuronate. UDP-2-acetamido-2-deoxy-alpha-D-ribo-hex-3-uluronate + L-Glutamate <=> UDP-2-acetamido-3-amino-2,3-dideoxy-alpha-D-glucuronate + 2-Oxoglutarate (R10141, EC 2.6.1.98). Catalysed by UDP-2-acetamido-2-deoxy-ribo-hexuluronate aminotransferase: MICA_317.
Step 4: UDP-2-acetamido-3-amino-2,3-dideoxy-alpha-D-glucuronate <=> UDP-2,3-diacetamido-2,3-dideoxy-alpha-D-glucuronate. Acetyl-CoA + UDP-2-acetamido-3-amino-2,3-dideoxy-alpha-D-glucuronate <=> CoA + UDP-2,3-diacetamido-2,3-dideoxy-alpha-D-glucuronate (R10100, EC 2.3.1.201). Catalysed by UDP-2-acetamido-3-amino-2,3-dideoxy-glucuronate N-acetyltransferase: wlbB (MICA_316).
Step 5: UDP-2,3-diacetamido-2,3-dideoxy-alpha-D-glucuronate <=> UDP-2,3-diacetamido-2,3-dideoxy-alpha-D-mannuronate (R09600, EC 5.1.3.23). Catalysed by UDP-GlcNAc3NAcA epimerase: MICA_1024.

CMP-KDO biosynthesis, ribulose-5P => CMP-KDO (module M00063, partly present):
Step 1: D-Ribulose 5-phosphate <=> D-Arabinose 5-phosphate. D-Arabinose 5-phosphate <=> D-Ribulose 5-phosphate (R01530, EC 5.3.1.13). Catalysed by arabinose-5-phosphate isomerase: MICA_164.
Step 2: D-Arabinose 5-phosphate <=> 3-Deoxy-D-manno-octulosonate 8-phosphate. 3-Deoxy-D-manno-octulosonate 8-phosphate + Orthophosphate <=> Phosphoenolpyruvate + D-Arabinose 5-phosphate + H2O (R03254, EC 2.5.1.55). Catalysed by 2-dehydro-3-deoxyphosphooctonate aldolase (KDO 8-P synthase): kdsA (MICA_1309).
Step 3: 3-Deoxy-D-manno-octulosonate 8-phosphate <=> 3-Deoxy-D-manno-octulosonate. Reaction R03350. No gene is listed for this step.
Step 4: 3-Deoxy-D-manno-octulosonate <=> CMP-3-deoxy-D-manno-octulosonate. CTP + 3-Deoxy-D-manno-octulosonate <=> Diphosphate + CMP-3-deoxy-D-manno-octulosonate (R03351, EC 2.7.7.38). Catalysed by 3-deoxy-manno-octulosonate cytidylyltransferase (CMP-KDO synthetase): MICA_738.

ADP-LDmanHep biosynthesis, sedoheptulose-7P => ADP-LDmanHep (module M00064, partly present):
Step 1: Sedoheptulose 7-phosphate <=> D-glycero-beta-D-manno-Heptose 7-phosphate. Reaction R05645. No gene is listed for this step.
Step 2: D-glycero-beta-D-manno-Heptose 7-phosphate <=> D-glycero-beta-D-manno-Heptose 1,7-bisphosphate. ATP + D-glycero-beta-D-manno-Heptose 7-phosphate <=> ADP + D-glycero-beta-D-manno-Heptose 1,7-bisphosphate (R05646, EC 2.7.1.167). Catalysed by D-beta-D-heptose 7-phosphate kinase / D-beta-D-heptose 1-phosphate adenosyltransferase: hldE (MICA_2352).
Step 3: D-glycero-beta-D-manno-Heptose 1,7-bisphosphate <=> D-glycero-beta-D-manno-Heptose 1-phosphate. Reaction R05647. No gene is listed for this step.
Step 4: D-glycero-beta-D-manno-Heptose 1-phosphate <=> ADP-D-glycero-beta-D-manno-heptose. ATP + D-glycero-beta-D-manno-Heptose 1-phosphate <=> Diphosphate + ADP-D-glycero-beta-D-manno-heptose (R05644, EC 2.7.7.70). Catalysed by D-beta-D-heptose 7-phosphate kinase / D-beta-D-heptose 1-phosphate adenosyltransferase: hldE.
Step 5: ADP-D-glycero-beta-D-manno-heptose <=> ADP-L-glycero-beta-D-manno-heptose (R05176, EC 5.1.3.20). Catalysed by ADP-L-glycero-D-manno-heptose 6-epimerase: rfaD (MICA_934).

C1-unit interconversion, prokaryotes (module M00140, partly present):
Step 1: Tetrahydrofolate <=> 5,10-Methylenetetrahydrofolate. 5,10-Methylenetetrahydrofolate + Glycine + H2O <=> Tetrahydrofolate + L-Serine (R00945, EC 2.1.2.1). Catalysed by glycine hydroxymethyltransferase: MICA_987.
Step 2: 5,10-Methylenetetrahydrofolate <=> 5,10-Methenyltetrahydrofolate. 5,10-Methylenetetrahydrofolate + NADP+ <=> 5,10-Methenyltetrahydrofolate + NADPH (R01220, EC 1.5.1.5). Catalysed by methylenetetrahydrofolate dehydrogenase (NADP+) / methenyltetrahydrofolate cyclohydrolase: MICA_1821.
Step 3: 5,10-Methenyltetrahydrofolate <=> 10-Formyltetrahydrofolate. 5,10-Methenyltetrahydrofolate + H2O <=> 10-Formyltetrahydrofolate + H+ (R01655, EC 3.5.4.9). Catalysed by methylenetetrahydrofolate dehydrogenase (NADP+) / methenyltetrahydrofolate cyclohydrolase: MICA_1821.
Step 4: 10-Formyltetrahydrofolate <=> Tetrahydrofolate. Reaction R00943. No gene is listed for this step.

Isoleucine biosynthesis, pyruvate => 2-oxobutanoate (module M00535, partly present):
Step 1: Pyruvate <=> (R)-2-Methylmalate. Reaction R07399. No gene is listed for this step.
Step 2: (R)-2-Methylmalate <=> 2-Methylmaleate. (R)-2-Methylmalate <=> 2-Methylmaleate + H2O (R03896, EC 4.2.1.35). Catalysed by 3-isopropylmalate/(R)-2-methylmalate dehydratase large subunit: leuC; 3-isopropylmalate/(R)-2-methylmalate dehydratase small subunit: leuD.
Step 3: 2-Methylmaleate <=> D-erythro-3-Methylmalate. 2-Methylmaleate + H2O <=> D-erythro-3-Methylmalate (R03898, EC 4.2.1.35). Catalysed by 3-isopropylmalate/(R)-2-methylmalate dehydratase large subunit: leuC; 3-isopropylmalate/(R)-2-methylmalate dehydratase small subunit: leuD.
Step 4: D-erythro-3-Methylmalate <=> 2-Oxobutanoate. 2-Oxobutanoate + CO2 + NADH + H+ <=> D-erythro-3-Methylmalate + NAD+ (R00994, EC 1.1.1.85). Catalysed by 3-isopropylmalate dehydrogenase: leuB.

Guanine ribonucleotide degradation, GMP => Urate (module M00959, partly present):
Step 1: GMP <=> Guanosine. GMP + H2O <=> Guanosine + Orthophosphate (R01227, EC 3.1.3.5). Catalysed by 5'-nucleotidase: MICA_1802.
Step 2: Guanosine <=> Guanine. Guanosine + Orthophosphate <=> Guanine + alpha-D-Ribose 1-phosphate (R02147, EC 2.4.2.1). Catalysed by purine-nucleoside phosphorylase: MICA_1914; purine-nucleoside/S-methyl-5'-thioadenosine phosphorylase / adenosine deaminase: MICA_937.
Step 3: Guanine <=> Xanthine. Guanine + H2O <=> Xanthine + Ammonia (R01676, EC 3.5.4.3). Catalysed by guanine deaminase: MICA_2335.
Step 4: Xanthine <=> Urate. Reaction R02103 or R02107. No gene is listed for this step.

UDP-MurNAc biosynthesis, anhMurNAc => UDP-MurNAc (module M00996, partly present):
Step 1: 1,6-Anhydro-N-acetyl-beta-muramate <=> N-Acetylmuramic acid 6-phosphate. ATP + 1,6-Anhydro-N-acetyl-beta-muramate + H2O <=> ADP + N-Acetylmuramic acid 6-phosphate (R12755, EC 2.7.1.170). Catalysed by anhydro-N-acetylmuramic acid kinase: MICA_2064.
Step 2: N-Acetylmuramic acid 6-phosphate <=> N-Acetylmuramate. Reaction R11785. No gene is listed for this step.
Step 3: N-Acetylmuramate <=> N-Acetylmuramic acid alpha-1-phosphate. N-Acetylmuramate + ATP <=> N-Acetylmuramic acid alpha-1-phosphate + ADP (R11024, EC 2.7.1.221). Catalysed by N-acetylmuramate 1-kinase: MICA_1606.
Step 4: N-Acetylmuramic acid alpha-1-phosphate <=> UDP-N-acetylmuramate. N-Acetylmuramic acid alpha-1-phosphate + UTP <=> UDP-N-acetylmuramate + Diphosphate (R11025, EC 2.7.7.99). Catalysed by N-acetyl-alpha-D-muramate 1-phosphate uridylyltransferase: MICA_123.

C10-C20 isoprenoid biosynthesis, bacteria (module M00364, partly present):
Step 1: Dimethylallyl diphosphate + Isopentenyl diphosphate <=> Geranyl diphosphate. Dimethylallyl diphosphate + Isopentenyl diphosphate <=> Diphosphate + Geranyl diphosphate (R01658, EC 2.5.1.1). Catalysed by farnesyl diphosphate synthase: ispA (MICA_803).
Step 2: Geranyl diphosphate + Isopentenyl diphosphate <=> trans,trans-Farnesyl diphosphate. Geranyl diphosphate + Isopentenyl diphosphate <=> Diphosphate + trans,trans-Farnesyl diphosphate (R02003, EC 2.5.1.10). Catalysed by farnesyl diphosphate synthase: ispA.
Step 3: trans,trans-Farnesyl diphosphate + Isopentenyl diphosphate <=> Geranylgeranyl diphosphate. Reaction R02061. No gene is listed for this step.

Methionine degradation (module M00035, partly present):
Step 1: L-Methionine <=> S-Adenosyl-L-methionine. Orthophosphate + Diphosphate + S-Adenosyl-L-methionine <=> ATP + L-Methionine + H2O (R00177, EC 2.5.1.6). Catalysed by S-adenosylmethionine synthetase: metK (MICA_1118).
Step 2: S-Adenosyl-L-methionine <=> S-Adenosyl-L-homocysteine. Reaction R04858. No gene is listed for this step.
Step 3: S-Adenosyl-L-homocysteine <=> L-Homocysteine. S-Adenosyl-L-homocysteine + H2O <=> Adenosine + L-Homocysteine (R00192, EC 3.13.2.1). Catalysed by adenosylhomocysteinase: ahcY (MICA_131).
Step 4: L-Serine + L-Homocysteine <=> L-Cystathionine. Reaction R01290. No gene is listed for this step.

Lipoic acid biosynthesis, plants and bacteria, octanoyl-ACP => dihydrolipoyl-E2/H (module M00881, partly present):
Step 1: Octanoyl-[acp] <=> [Lipoyl-carrier protein E2]-N6-octanoyl-L-lysine. Reaction R12427. No gene is listed for this step.
Step 2: [Lipoyl-carrier protein E2]-N6-octanoyl-L-lysine <=> Enzyme N6-(dihydrolipoyl)lysine. [Lipoyl-carrier protein E2]-N6-octanoyl-L-lysine + [Fe-S] cluster scaffold protein carrying a [4Fe-4S]2+ cluster + 2 S-Adenosyl-L-methionine + 2 Reduced [2Fe-2S] ferredoxin + 8 H+ <=> Enzyme N6-(dihydrolipoyl)lysine + [Fe-S] cluster scaffold protein + 2 Hydrogen sulfide + 4 Fe2+ + 2 L-Methionine + 2 5'-Deoxyadenosine + 2 Oxidized [2Fe-2S] ferredoxin (R12423, EC 2.8.1.8). Catalysed by lipoyl synthase: lipA (MICA_1289).
Step 3: From the substrate of step 1: Octanoyl-[acp] <=> [Glycine cleavage system H]-N6-octanoyl-L-lysine. Reaction R12428. No gene is listed for this step.
Step 4: [Glycine cleavage system H]-N6-octanoyl-L-lysine <=> Dihydrolipoylprotein. [Glycine cleavage system H]-N6-octanoyl-L-lysine + [Fe-S] cluster scaffold protein carrying a [4Fe-4S]2+ cluster + 2 S-Adenosyl-L-methionine + 2 Reduced [2Fe-2S] ferredoxin + 8 H+ <=> Dihydrolipoylprotein + [Fe-S] cluster scaffold protein + 2 Hydrogen sulfide + 4 Fe2+ + 2 L-Methionine + 2 5'-Deoxyadenosine + 2 Oxidized [2Fe-2S] ferredoxin (R12424, EC 2.8.1.8). Catalysed by lipoyl synthase: lipA.

Further reactions:
- 3-Oxopropanoate <=> 3-Hydroxypropanoate. 3-Hydroxypropanoate + NADP+ <=> 3-Oxopropanoate + NADPH + H+ (R09289, EC 1.1.1.-). Catalysed by 3-hydroxypropanoate dehydrogenase: MICA_928.
- Catechol <=> 2-Hydroxymuconate semialdehyde. Catechol + Oxygen <=> 2-Hydroxymuconate semialdehyde (R00816, EC 1.13.11.2). Catalysed by catechol 2,3-dioxygenase: MICA_1707.
- 2-Hydroxymuconate <=> gamma-Oxalocrotonate (R03966, EC 5.3.2.6). Catalysed by 4-oxalocrotonate tautomerase: xylH (MICA_1922).
- 4-Methylcatechol <=> 2-Hydroxy-5-methyl-cis,cis-muconic semialdehyde. 4-Methylcatechol + Oxygen <=> 2-Hydroxy-5-methyl-cis,cis-muconic semialdehyde (R05295, EC 1.13.11.2). Catalysed by catechol 2,3-dioxygenase: MICA_1707.
- 2-Hydroxy-5-methyl-cis,cis-muconate <=> 2-Oxo-5-methyl-cis-muconate (R05389, EC 5.3.2.6). Catalysed by 4-oxalocrotonate tautomerase: xylH.
- 3-Oxo-OPC8-CoA <=> OPC6-CoA. OPC6-CoA + Acetyl-CoA <=> CoA + 3-Oxo-OPC8-CoA (R07891, EC 2.3.1.16). Catalysed by acetyl-CoA acyltransferase: fadA3.
- 3-Oxo-OPC6-CoA <=> OPC4-CoA. OPC4-CoA + Acetyl-CoA <=> CoA + 3-Oxo-OPC6-CoA (R07895, EC 2.3.1.16). Catalysed by acetyl-CoA acyltransferase: fadA3.
- 3-Oxo-OPC4-CoA <=> (+)-7-Isojasmonic acid CoA. (+)-7-Isojasmonic acid CoA + Acetyl-CoA <=> CoA + 3-Oxo-OPC4-CoA (R07899, EC 2.3.1.16). Catalysed by acetyl-CoA acyltransferase: fadA3.
- Phosphoenolpyruvate <=> Oxaloacetate. Orthophosphate + Oxaloacetate <=> H2O + Phosphoenolpyruvate + CO2 (R00345, EC 4.1.1.31). Catalysed by phosphoenolpyruvate carboxylase: MICA_1242.
- Acetoacetyl-CoA <=> (R)-3-Hydroxybutanoyl-CoA. (R)-3-Hydroxybutanoyl-CoA + NADP+ <=> Acetoacetyl-CoA + NADPH + H+ (R01977, EC 1.1.1.36). Catalysed by acetoacetyl-CoA reductase: phbB (MICA_963).
- 2-Oxoglutarate <=> L-Glutamate. L-Glutamate + NADP+ + H2O <=> 2-Oxoglutarate + Ammonia + NADPH + H+ (R00248, EC 1.4.1.3). Catalysed by glutamate dehydrogenase (NAD(P)+): MICA_1608.
- Dihydropteroate <=> Dihydrofolate. ATP + Dihydropteroate + L-Glutamate <=> ADP + Orthophosphate + Dihydrofolate (R02237, EC 6.3.2.12, 6.3.2.17). Catalysed by dihydrofolate synthase / folylpolyglutamate synthase: folC (MICA_138).
- Dihydrofolate <=> Tetrahydrofolate. Tetrahydrofolate + NAD+ <=> Dihydrofolate + NADH + H+ (R00936, EC 1.5.1.3). Catalysed by dihydrofolate reductase: dhfrIII (MICA_405).
- Dihydrofolate <=> Tetrahydrofolate. Tetrahydrofolate + NADP+ <=> Dihydrofolate + NADPH + H+ (R00939, EC 1.5.1.3). Catalysed by dihydrofolate reductase: dhfrIII.
- 5'-Methylthioadenosine <=> S-Methyl-5-thio-D-ribose 1-phosphate. 5'-Methylthioadenosine + Orthophosphate <=> Adenine + S-Methyl-5-thio-D-ribose 1-phosphate (R01402, EC 2.4.2.28). Catalysed by purine-nucleoside/S-methyl-5'-thioadenosine phosphorylase / adenosine deaminase: MICA_937.
- 1-(5-Phospho-D-ribosyl)-5-amino-4-imidazolecarboxylate <=> 1-(5'-Phosphoribosyl)-5-amino-4-(N-succinocarboxamide)-imidazole. ATP + 1-(5-Phospho-D-ribosyl)-5-amino-4-imidazolecarboxylate + L-Aspartate <=> ADP + Orthophosphate + 1-(5'-Phosphoribosyl)-5-amino-4-(N-succinocarboxamide)-imidazole (R04591, EC 6.3.2.6). Catalysed by phosphoribosylaminoimidazole-succinocarboxamide synthase: purC (MICA_1856).
- 1-(5'-Phosphoribosyl)-5-amino-4-(N-succinocarboxamide)-imidazole <=> 1-(5'-Phosphoribosyl)-5-amino-4-imidazolecarboxamide. 1-(5'-Phosphoribosyl)-5-amino-4-(N-succinocarboxamide)-imidazole <=> Fumarate + 1-(5'-Phosphoribosyl)-5-amino-4-imidazolecarboxamide (R04559, EC 4.3.2.2). Catalysed by adenylosuccinate lyase: purB.
- Pyruvate <=> (S)-2-Acetolactate. (S)-2-Acetolactate + CO2 <=> 2 Pyruvate (R00226, EC 2.2.1.6). Catalysed by acetolactate synthase I/II/III large subunit: MICA_791.
- 3-Methyl-2-oxobutanoic acid <=> L-Valine. L-Valine + 2-Oxoglutarate <=> 3-Methyl-2-oxobutanoic acid + L-Glutamate (R01214, EC 2.6.1.42). Catalysed by branched-chain amino acid aminotransferase: ilvE.
- 2-Oxobutanoate <=> (S)-2-Aceto-2-hydroxybutanoate. Pyruvate + 2-Oxobutanoate <=> (S)-2-Aceto-2-hydroxybutanoate + CO2 (R08648, EC 2.2.1.6). Catalysed by acetolactate synthase I/II/III large subunit: MICA_791.
- (S)-3-Methyl-2-oxopentanoic acid <=> L-Isoleucine. L-Isoleucine + 2-Oxoglutarate <=> (S)-3-Methyl-2-oxopentanoic acid + L-Glutamate (R02199, EC 2.6.1.42). Catalysed by branched-chain amino acid aminotransferase: ilvE.
- 5-Oxopentanoate <=> Glutarate. 5-Oxopentanoate + NAD+ + H2O <=> Glutarate + NADH + H+ (R02401, EC 1.2.1.20). Catalysed by succinate-semialdehyde dehydrogenase / glutarate-semialdehyde dehydrogenase: MICA_105.
- Glutaryl-CoA <=> Crotonoyl-CoA. Glutaryl-CoA + Electron-transferring flavoprotein <=> Crotonoyl-CoA + Reduced electron-transferring flavoprotein + CO2 (R02488, EC 1.3.8.6). Catalysed by glutaryl-CoA dehydrogenase: gcdH (MICA_984).
- 1,4-Dihydroxy-2-naphthoyl-CoA <=> 1,4-Dihydroxy-2-naphthoate. 1,4-Dihydroxy-2-naphthoyl-CoA + H2O <=> 1,4-Dihydroxy-2-naphthoate + CoA (R07262, EC 3.1.2.28). Catalysed by 1,4-dihydroxy-2-naphthoyl-CoA hydrolase: MICA_895.
- L-2-Aminoadipate 6-semialdehyde <=> L-2-Aminoadipate (R13037). Catalysed by L-aminoadipate-semialdehyde dehydrogenase: MICA_1669.
- Hydrogenobyrinate a,c diamide <=> Cob(II)yrinate a,c diamide. Hydrogenobyrinate a,c diamide + Cobalt ion + ATP + H2O <=> Cob(II)yrinate a,c diamide + Orthophosphate + ADP + H+ (R05227, EC 6.6.1.2). Catalysed by cobaltochelatase CobS: cobS (MICA_1471); cobaltochelatase CobT: cobT (MICA_1472).
- Hydroxypyruvate <=> D-Glycerate. D-Glycerate + NAD+ <=> Hydroxypyruvate + NADH + H+ (R01388, EC 1.1.1.81). Catalysed by glyoxylate/hydroxypyruvate reductase: MICA_240.
- alpha-D-Glucose 6-phosphate <=> beta-D-Glucose 6-phosphate (R02739, EC 5.3.1.9). Catalysed by glucose-6-phosphate isomerase: MICA_2096.
- 2-Phosphoglycolate <=> Glycolate. 2-Phosphoglycolate + H2O <=> Glycolate + Orthophosphate (R01334, EC 3.1.3.18). Catalysed by phosphoglycolate phosphatase: MICA_801.
- Hydroxypyruvate <=> D-Glycerate. D-Glycerate + NADP+ <=> Hydroxypyruvate + NADPH + H+ (R01392, EC 1.1.1.79, 1.1.1.81). Catalysed by glyoxylate/hydroxypyruvate reductase: MICA_240.
- Riboflavin <=> FMN. ATP + Riboflavin <=> ADP + FMN (R00549, EC 2.7.1.26). Catalysed by riboflavin kinase / FMN adenylyltransferase: ribF (MICA_2085).
- FMN <=> FAD. ATP + FMN <=> Diphosphate + FAD (R00161, EC 2.7.7.2). Catalysed by riboflavin kinase / FMN adenylyltransferase: ribF.
- Demethylmenaquinol <=> Menaquinol. Demethylmenaquinol + S-Adenosyl-L-methionine <=> Menaquinol + S-Adenosyl-L-homocysteine (R09736, EC 2.1.1.163). Catalysed by demethylmenaquinone methyltransferase / 2-methoxy-6-polyprenyl-1,4-benzoquinol methylase: MICA_916.
- Adenosyl cobyrinate hexaamide <=> Adenosyl cobinamide. ATP + Adenosyl cobyrinate hexaamide + (R)-1-Aminopropan-2-ol <=> ADP + Orthophosphate + Adenosyl cobinamide (R07302, EC 6.3.1.10). Catalysed by adenosylcobinamide-phosphate synthase: MICA_1061.
- Adenosyl cobyrinate hexaamide <=> Adenosyl cobinamide phosphate. Adenosyl cobyrinate hexaamide + D-1-Aminopropan-2-ol O-phosphate + ATP <=> Adenosyl cobinamide phosphate + ADP + Orthophosphate (R06529, EC 6.3.1.10). Catalysed by adenosylcobinamide-phosphate synthase: MICA_1061.
- 3-Oxoadipyl-CoA <=> Succinyl-CoA. Succinyl-CoA + Acetyl-CoA <=> CoA + 3-Oxoadipyl-CoA (R00829, EC 2.3.1.16). Catalysed by acetyl-CoA acyltransferase: fadA3.
- Coproporphyrin III <=> Fe-coproporphyrin III. Fe-coproporphyrin III + 2 H+ <=> Coproporphyrin III + Fe2+ (R11329, EC 4.99.1.9). Catalysed by protoporphyrin/coproporphyrin ferrochelatase: hemH.
- L-Tryptophan <=> L-Formylkynurenine. L-Tryptophan + Oxygen <=> L-Formylkynurenine (R00678, EC 1.13.11.11, 1.13.11.52). Catalysed by tryptophan 2,3-dioxygenase: v (MICA_1499); indoleamine 2,3-dioxygenase: MICA_2463.
- Nicotinate D-ribonucleotide <=> Deamino-NAD+. ATP + Nicotinate D-ribonucleotide <=> Diphosphate + Deamino-NAD+ (R03005, EC 2.7.7.18). Catalysed by nicotinate-nucleotide adenylyltransferase: MICA_1193.
- Deamino-NAD+ <=> NAD+. ATP + Deamino-NAD+ + Ammonia <=> AMP + Diphosphate + NAD+ (R00189, EC 6.3.1.5). Catalysed by NAD+ synthase: nadE (MICA_1571).
- Oxaloacetate <=> L-Aspartate. L-Aspartate + 2-Oxoglutarate <=> Oxaloacetate + L-Glutamate (R00355, EC 2.6.1.1). Catalysed by aspartate aminotransferase: MICA_1604, MICA_235.
- Glycine <=> 5-Aminolevulinate. Succinyl-CoA + Glycine <=> 5-Aminolevulinate + CoA + CO2 (R00830, EC 2.3.1.37). Catalysed by 5-aminolevulinate synthase: hemA (MICA_786).
- Anthraniloyl-CoA <=> 2-Methylquinolin-4-ol. Anthraniloyl-CoA + 2 Malonyl-CoA <=> 2-Methylquinolin-4-ol + 3 CO2 + 3 CoA (R12049, EC 2.3.1.-). Catalysed by acyl carrier protein: acpP (MICA_2316).
- Pantetheine 4'-phosphate <=> Dephospho-CoA. ATP + Pantetheine 4'-phosphate <=> Diphosphate + Dephospho-CoA (R03035, EC 2.7.7.3). Catalysed by pantetheine-phosphate adenylyltransferase: coaD (MICA_1626).
- Acetate <=> Acetyl-CoA. ATP + Acetate + CoA <=> AMP + Diphosphate + Acetyl-CoA (R00235, EC 6.2.1.1). Catalysed by acetyl-CoA synthetase: acsA (MICA_428).
- D-Glucose 1-phosphate <=> UDP-glucose. UTP + D-Glucose 1-phosphate <=> Diphosphate + UDP-glucose (R00289, EC 2.7.7.9). Catalysed by UTP--glucose-1-phosphate uridylyltransferase: MICA_715.
- 2-Oxo-3-hydroxy-4-phosphobutanoate <=> O-Phospho-4-hydroxy-L-threonine. O-Phospho-4-hydroxy-L-threonine + 2-Oxoglutarate <=> 2-Oxo-3-hydroxy-4-phosphobutanoate + L-Glutamate (R05085, EC 2.6.1.52). Catalysed by phosphoserine aminotransferase: MICA_99.
- Pyridoxine phosphate <=> Pyridoxal phosphate. Pyridoxine phosphate + Oxygen <=> Hydrogen peroxide + Pyridoxal phosphate (R00278, EC 1.4.3.5). Catalysed by pyridoxamine 5'-phosphate oxidase: pdxH (MICA_795).
- 2-trans,6-trans-Farnesal <=> Farnesoic acid. 2-trans,6-trans-Farnesal + NAD+ + H2O <=> Farnesoic acid + NADH + H+ (R08146, EC 1.2.1.3). Catalysed by aldehyde dehydrogenase (NAD+): MICA_1476.
- Ammonia <=> L-Glutamine. ATP + L-Glutamate + Ammonia <=> ADP + Orthophosphate + L-Glutamine (R00253, EC 6.3.1.2). Catalysed by glutamine synthetase: glnA (MICA_1387).
- (2R)-3-Sulfolactate <=> 3-Sulfopyruvate. (2R)-3-Sulfolactate + NAD+ <=> 3-Sulfopyruvate + NADH + H+ (R07136, EC 1.1.1.37). Catalysed by malate dehydrogenase: mdh.
- 3-Oxopropanoate <=> Acetyl-CoA. 3-Oxopropanoate + CoA + NAD+ <=> Acetyl-CoA + CO2 + NADH + H+ (R00705, EC 1.2.1.18, 1.2.1.27). Catalysed by malonate-semialdehyde dehydrogenase (acetylating) / methylmalonate-semialdehyde dehydrogenase: mmsA (MICA_313).
- 3-Oxopropanoate <=> Acetyl-CoA. 3-Oxopropanoate + CoA + NADP+ <=> Acetyl-CoA + CO2 + NADPH + H+ (R00706, EC 1.2.1.18). Catalysed by malonate-semialdehyde dehydrogenase (acetylating) / methylmalonate-semialdehyde dehydrogenase: mmsA.
- Dephospho-CoA <=> CoA. ATP + Dephospho-CoA <=> ADP + CoA (R00130, EC 2.7.1.24). Catalysed by dephospho-CoA kinase: coaE (MICA_2473).
- Acetoacetate <=> (R)-3-Hydroxybutanoate. (R)-3-Hydroxybutanoate + NAD+ <=> Acetoacetate + NADH + H+ (R01361, EC 1.1.1.30). Catalysed by 3-hydroxybutyrate dehydrogenase: MICA_266.
- 3-Aminopropanal <=> beta-Alanine. 3-Aminopropanal + NAD+ + H2O <=> beta-Alanine + NADH + H+ (R00904, EC 1.2.1.3). Catalysed by aldehyde dehydrogenase (NAD+): MICA_1476.
- dTDP-glucose <=> dTDP-4-oxo-6-deoxy-D-glucose. dTDP-glucose <=> dTDP-4-oxo-6-deoxy-D-glucose + H2O (R06513, EC 4.2.1.46). Catalysed by dTDP-glucose 4,6-dehydratase: MICA_990.
- Decaprenol phosphate + UDP-N-acetyl-D-glucosamine <=> GlcNAc-pyrophosphoryldecaprenol. UDP-N-acetyl-D-glucosamine + Decaprenol phosphate <=> UMP + GlcNAc-pyrophosphoryldecaprenol (R12075, EC 2.7.8.35). Catalysed by UDP-GlcNAc:undecaprenyl-phosphate/decaprenyl-phosphate GlcNAc-1-phosphate transferase: MICA_502.
- 1D-myo-Inositol 3-phosphate <=> myo-Inositol. 1D-myo-Inositol 3-phosphate + H2O <=> myo-Inositol + Orthophosphate (R01187, EC 3.1.3.25). Catalysed by myo-inositol-1(or 4)-monophosphatase: suhB (MICA_1203).
- N4-Acetylaminobutanal <=> 4-Acetamidobutanoate. N4-Acetylaminobutanal + NAD+ + H2O <=> 4-Acetamidobutanoate + NADH + H+ (R05050, EC 1.2.1.3). Catalysed by aldehyde dehydrogenase (NAD+): MICA_1476.
- gamma-L-Glutamylputrescine <=> gamma-Glutamyl-gamma-aminobutyraldehyde. gamma-L-Glutamylputrescine + H2O + Oxygen <=> gamma-Glutamyl-gamma-aminobutyraldehyde + Ammonia + Hydrogen peroxide (R07415, EC 1.4.3.-). Catalysed by gamma-glutamylputrescine oxidase: MICA_1058.
- (S)-1-Pyrroline-5-carboxylate <=> L-Proline. L-Proline + NADP+ <=> (S)-1-Pyrroline-5-carboxylate + NADPH + H+ (R01251, EC 1.5.1.2). Catalysed by pyrroline-5-carboxylate reductase: proC (MICA_931).
- Sulfate <=> Adenylyl sulfate. ATP + Sulfate <=> Diphosphate + Adenylyl sulfate (R00529, EC 2.7.7.4). Catalysed by bifunctional enzyme CysN/CysC: cysC (MICA_2054); sulfate adenylyltransferase subunit 2: cysD (MICA_2055).
- Adenylyl sulfate <=> 3'-Phosphoadenylyl sulfate. ATP + Adenylyl sulfate <=> ADP + 3'-Phosphoadenylyl sulfate (R00509, EC 2.7.1.25). Catalysed by bifunctional enzyme CysN/CysC: cysC.
- 1-Acyl-sn-glycerol 3-phosphate <=> Phosphatidate. Phosphatidate + CoA <=> 1-Acyl-sn-glycerol 3-phosphate + Acyl-CoA (R02241, EC 2.3.1.51). Catalysed by 1-acyl-sn-glycerol-3-phosphate acyltransferase: MICA_1451.
- 2,5-Dioxopentanoate <=> 2-Oxoglutarate. 2,5-Dioxopentanoate + NADP+ + H2O <=> 2-Oxoglutarate + NADPH + H+ (R00264, EC 1.2.1.3). Catalysed by aldehyde dehydrogenase (NAD+): MICA_1476.
- (S)-1-Pyrroline-5-carboxylate <=> L-Proline. L-Proline + NAD+ <=> (S)-1-Pyrroline-5-carboxylate + NADH + H+ (R01248, EC 1.5.1.2). Catalysed by pyrroline-5-carboxylate reductase: proC.
- 3-(Methylthio)propanoyl-CoA <=> 3-(Methylthio)acryloyl-CoA. 3-(Methylthio)propanoyl-CoA + Acceptor <=> 3-(Methylthio)acryloyl-CoA + Reduced acceptor (R11130, EC 1.3.99.41). Catalysed by 3-(methylsulfanyl)propanoyl-CoA dehydrogenase: MICA_2060, MICA_2379.
- Chorismate <=> Prephenate (R01715, EC 5.4.99.5). Catalysed by chorismate mutase / prephenate dehydratase: MICA_1453.
- Prephenate <=> Phenylpyruvate. Prephenate <=> Phenylpyruvate + H2O + CO2 (R01373, EC 4.2.1.51). Catalysed by prephenate dehydratase: MICA_1605; chorismate mutase / prephenate dehydratase: MICA_1453.
- Phenylpyruvate <=> L-Phenylalanine. L-Phenylalanine + 2-Oxoglutarate <=> Phenylpyruvate + L-Glutamate (R00694, EC 2.6.1.1). Catalysed by aspartate aminotransferase: MICA_1604, MICA_235.
- Succinate semialdehyde <=> Succinate. Succinate semialdehyde + NAD+ + H2O <=> Succinate + NADH + H+ (R00713, EC 1.2.1.16). Catalysed by succinate-semialdehyde dehydrogenase / glutarate-semialdehyde dehydrogenase: MICA_105.
- Succinate semialdehyde <=> Succinate. Succinate semialdehyde + NADP+ + H2O <=> Succinate + NADPH + H+ (R00714, EC 1.2.1.16, 1.2.1.79). Catalysed by succinate-semialdehyde dehydrogenase / glutarate-semialdehyde dehydrogenase: MICA_105.
